genome-scale metabolic model for Pseudomonas aeruginosa PAO1 (medeirosfilho1/Integration-paeruginosa): One carbon pool by folate
Organism: Pseudomonas aeruginosa PAO1
7 reactions and 4 genes.

- NADPH + H+ + Folate ⇌ NADP + Dihydrofolate in the cytosol. Dihydrofolate:NADP+ oxidoreductase (EC 1.5.1.3), encoded by folA [PA0350]. PROTEIN_ASSOCIATION: FolA
PROTEIN_CLASS: 1.5.1.3
SOURCE: Opt208964
DGR: -2.94
DGR_ERROR: 1.2
KEGG: R02236
METACYC: null
BIGG: DHFOR2|FOLR2
IMO1056: null
KEGG_PATHWAY: One carbon pool by folate|Folate biosynthesis
METACYC_PATHWAY: null
MODELSEED_PATHWAY: Scenario:Folate Biosynthesis/Folate to Tetrahydrofolate;Scenario:Folate Biosynthesis/Dihydrofolate to Tetrahydrofolate;Scenario:Folate Biosynthesis/GTP and Chorismate to Tetrahydrofolate
REFERENCES: null
- NADPH + H+ + Dihydrofolate ⇌ NADP + Tetrahydrofolate in the cytosol. 5,6,7,8-Tetrahydrofolate:NADP+ oxidoreductase (EC 1.5.1.3), encoded by folA [PA0350]. PROTEIN_ASSOCIATION: FolA
PROTEIN_CLASS: 1.5.1.3
SOURCE: iMO1056|Opt208964
DGR: 0.59
DGR_ERROR: 1.37
KEGG: R00939
METACYC: DIHYDROFOLATEREDUCT-RXN.c
BIGG: DFR1_2|DHFR|DHFRi
IMO1056: DHFRi
KEGG_PATHWAY: One carbon pool by folate|Folate biosynthesis
METACYC_PATHWAY: 1CMET2-PWY|ALL-CHORISMATE-PWY|Biosynthesis|Cofactor-Biosynthesis|FOLSYN-PWY|Folate-Biosynthesis|PWY-3841|PWY-6612|PWY-6614|Vitamin-Biosynthesis
MODELSEED_PATHWAY: Scenario:Folate Biosynthesis/Folate to Tetrahydrofolate;Scenario:Folate Biosynthesis/Dihydrofolate to Tetrahydrofolate;Scenario:Folate Biosynthesis/GTP and Chorismate to Te
- ATP + 5-Formyltetrahydrofolate → ADP + Phosphate + 5-10-Methenyltetrahydrofolate in the cytosol. 5-Formyltetrahydrofolate cyclo-ligase (ADP-forming) (EC 6.3.3.2), encoded by PA5228. PROTEIN_ASSOCIATION: PA5228
PROTEIN_CLASS: 6.3.3.2
SOURCE: Opt208964
DGR: -8.22
DGR_ERROR: 1.76
KEGG: R02301
METACYC: 5-FORMYL-THF-CYCLO-LIGASE-RXN.c
BIGG: FTHFCL
IMO1056: null
KEGG_PATHWAY: One carbon pool by folate
METACYC_PATHWAY: Biosynthesis|Cofactor-Biosynthesis|Folate-Biosynthesis|PWY-2201|PWY-3841|Vitamin-Biosynthesis
MODELSEED_PATHWAY: Scenario:One-carbon metabolism by tetrahydropterines/Tetrahydrofolate and Formate to FormylTHF;Scenario:One-carbon metabolism by tetrahydropterines/Tetrahydrofolate and Formate to MethyleneTHF;Scenario:One-carbon metabolism by tetrahydropterines/Methyle
- NADPH + 5-10-Methenyltetrahydrofolate ⇌ NADP + 5-10-Methylenetetrahydrofolate in the cytosol. 5,10-methylenetetrahydrofolate:NADP+ oxidoreductase (EC 1.5.1.5), encoded by folD [PA1796]. PROTEIN_ASSOCIATION: FolD
PROTEIN_CLASS: 1.5.1.5
SOURCE: iMO1056|Opt208964
DGR: 1.92
DGR_ERROR: 1.94
KEGG: R01220
METACYC: METHYLENETHFDEHYDROG-NADP-RXN.c
BIGG: ADE3_1|MTHFD
IMO1056: MTHFD
KEGG_PATHWAY: One carbon pool by folate|Carbon fixation pathways in prokaryotes
METACYC_PATHWAY: 1CMET2-PWY|Autotrophic-CO2-Fixation|Biosynthesis|C1-COMPOUNDS|CARBO-BIOSYNTHESIS|CO2-Fixation|CODH-PWY|Carbohydrates-Biosynthesis|Cofactor-Biosynthesis|Degradation|Folate-Biosynthesis|Formaldehyde-Oxidation|Gluconeogenesis|NUCLEO-DEG|PWY-1722|PWY-1882|PWY-2201|PWY-3841|PWY-5497|PWY-6142|PWY-6146|Purine-Degradatio
- NADPH + H+ + 5-10-Methylenetetrahydrofolate ⇌ NADP + 5-Methyltetrahydrofolate in the cytosol. 5-methyltetrahydrofolate:NADP+ oxidoreductase (EC 1.5.1.20), encoded by metF [PA0430]. PROTEIN_ASSOCIATION: MetF
PROTEIN_CLASS: 1.5.1.20
SOURCE: Opt208964
DGR: 3.79
DGR_ERROR: 1.93
KEGG: R01224
METACYC: 1.5.1.20-RXN.c.sorghumexp.NADP_NADPH
BIGG: MTHFR1|MTHFR3
IMO1056: null
KEGG_PATHWAY: One carbon pool by folate|Methane metabolism
METACYC_PATHWAY: null
MODELSEED_PATHWAY: Scenario:Methionine Biosynthesis/Methionine to Adenosylmethionine;Scenario:One-carbon metabolism by tetrahydropterines/Tetrahydrofolate and Formate to MethyleneTHF;Scenario:Methionine Biosynthesis/Homocysteine to Methionine;Scenario:Methionine Biosynthesis/Serine to Cysteine;Scenario:One-carbon metabolism by tet
- NADH + H+ + 5-10-Methylenetetrahydrofolate ⇌ NAD + 5-Methyltetrahydrofolate in the cytosol. 5-methyltetrahydrofolate:NAD+ oxidoreductase (EC 1.5.1.20), encoded by metF [PA0430]. PROTEIN_ASSOCIATION: MetF
PROTEIN_CLASS: 1.5.1.20
SOURCE: iMO1056|Opt208964
DGR: 3.79
DGR_ERROR: 1.93
KEGG: R07168
METACYC: 1.5.1.20-RXN.c
BIGG: MTHFR2
IMO1056: MTHFR2
KEGG_PATHWAY: One carbon pool by folate|Methane metabolism|Carbon fixation pathways in prokaryotes
METACYC_PATHWAY: 1CMET2-PWY|Biosynthesis|Cofactor-Biosynthesis|Folate-Biosynthesis|PWY-2201|PWY-3841|Vitamin-Biosynthesis
MODELSEED_PATHWAY: Scenario:Methionine Biosynthesis/Methionine to Adenosylmethionine;Scenario:One-carbon metabolism by tetrahydropterines/Tetrahydrofolate and Formate to MethyleneTHF;Scenario:Methionine Biosynth
- H2O + 5-10-Methenyltetrahydrofolate ⇌ H+ + 10-Formyltetrahydrofolate in the cytosol. 5,10-Methenyltetrahydrofolate 5-hydrolase(decyclizing) (EC 3.5.4.9), encoded by folD [PA1796]. PROTEIN_ASSOCIATION: FolD
PROTEIN_CLASS: 1.5.1.5
SOURCE: iMO1056|Opt208964
DGR: 13.69
DGR_ERROR: 2.16
KEGG: R01655
METACYC: METHENYLTHFCYCLOHYDRO-RXN.c
BIGG: ADE3_3|MTHFC
IMO1056: MTHFC
KEGG_PATHWAY: One carbon pool by folate|Carbon fixation pathways in prokaryotes
METACYC_PATHWAY: 1CMET2-PWY|Amino-Acid-Degradation|Autotrophic-CO2-Fixation|Biosynthesis|C1-COMPOUNDS|CARBO-BIOSYNTHESIS|CO2-Fixation|CODH-PWY|Carbohydrates-Biosynthesis|Cofactor-Biosynthesis|Degradation|FOLSYN-PWY|Folate-Biosynthesis|Formaldehyde-Oxidation|Gluconeogenesis|HISTIDINE-DEG|NUCLEO-DEG|P164-PWY|PWY-1722|PWY-1882|PWY-2201